One subsystem of Path2Models BMID000000142108, a genome-scale metabolic model of Bacteroides xylanisolvens XB1A: 6 reactions and 11 genes.
The model assigns no subsystems; reactions are grouped by the KEGG pathway of their KEGG reaction, so a group may be only a fragment of its pathway. Arrows are two-way because the pipeline did not curate directions.

- H2O + L-alanine zwitterion + NAD(+) <=> H(+) + NADH(2-) + NH4(+) + pyruvate in the intracellular. L-Alanine:NAD+ oxidoreductase (deaminating) (EC 1.4.1.1), encoded by BXY_45760.
- H2O + NAD(+) + L-glutamate <=> H(+) + NADH(2-) + NH4(+) + 2-oxoglutarate in the intracellular. L-glutamate:NAD+ oxidoreductase (deaminating) (EC 1.4.1.2, 1.4.1.3, 1.4.1.4), encoded by BXY_12860 or BXY_12960 or BXY_01160 or BXY_01170 or BXY_09790 or BXY_34240 or BXY_44850.
- CoA + acetyl phosphate(2-) <=> acetyl-CoA(4-) + phosphate in the intracellular. acetyl-CoA:phosphate acetyltransferase (EC 2.3.1.8), encoded by BXY_29760.
- H(+) + L-cysteate(1-) <=> CO(2) + taurine in the intracellular. 3-Sulfo-L-alanine carboxy-lyase (taurine-forming) (EC 4.1.1.-, 4.1.1.15, 4.1.1.29), encoded by BXY_16740.
- H(+) + 3-sulfino-L-alanine <=> CO(2) + hypotaurine zwitterion in the intracellular. 3-Sulfino-L-alanine carboxy-lyase (EC 4.1.1.15, 4.1.1.29), encoded by BXY_16740.
- acetyl phosphate(2-) + ADP <=> acetate + ATP in the intracellular. ATP:acetate phosphotransferase (EC 2.7.2.1, 2.7.2.15), encoded by BXY_29770.

Genes: BXY_45760, BXY_29760, BXY_16740, BXY_29770, BXY_12860, BXY_12960, BXY_01160, BXY_01170, BXY_09790, BXY_34240, BXY_44850

Subsystem: Taurine and hypotaurine metabolism